One subsystem of Path2Models BMID000000140650, a genome-scale metabolic model of Chloroflexus aurantiacus (strain ATCC 29364 / DSM 637 / Y-400-fl): 1 reaction.
The model assigns no subsystems; reactions are grouped by the KEGG pathway of their KEGG reaction, so a group may be only a fragment of its pathway. Arrows are two-way because the pipeline did not curate directions.

1. 2-trans,6-trans-farnesol:NADP+ 1-oxidoreductase, EC 1.1.1.216
   H(+) + (2E,6E)-farnesal + NADPH <-> (2E,6E)-farnesol + NADP(+)  (intracellular)

Subsystem: Insect hormone biosynthesis